# Biosynthesis of amino acids - Trinickia caryophylli
KEGG pathway tcar01230
Organism: Trinickia caryophylli (Prokaryotes > Bacteria > Betaproteobacteria > Trinickia)
Projected from a reference pathway through KEGG orthologs, so not all of it need apply to this organism.
Class: Pathway map

This map presents a modular architecture of the biosynthesis pathways of twenty amino acids, which may be viewed as consisting of the core part and its extensions. The core part is the KEGG module for conversion of three-carbon compounds from glyceraldehyde-3P to pyruvate, together with the pathways around serine and glycine. This KEGG module is the most conserved one in the KEGG MODULE database and is found in almost all the completely sequenced genomes. The extensions are the pathways containing the reaction modules RM001, RM033, RM032, and RM002 for biosynthesis of branched-chain amino acids (left) and basic amino acids (bottom), and the pathways for biosynthesis of histidine and aromatic amino acids (top right). It is interesting to note that the so-called essential amino acids that cannot be synthesized in human and other organisms generally appear in these extensions. Furthermore, the bottom extension of basic amino acids appears to be most divergent containing multiple pathways for lysine biosynthesis and multiple gene sets for arginine biosynthesis.

Valine/isoleucine biosynthesis, pyruvate => valine / 2-oxobutanoate => isoleucine (module M00019, complete in this genome):
1) Pyruvate => (S)-2-Acetolactate. (S)-2-Acetolactate + CO2 <=> 2 Pyruvate (R00226, EC 2.2.1.6). Catalysed by acetolactate synthase I/II/III large subunit: U0034_06165, U0034_09570, U0034_15360, U0034_28525, U0034_28625; acetolactate synthase I/III small subunit: ilvN (U0034_15365).
2) (S)-2-Acetolactate <=> 3-Hydroxy-3-methyl-2-oxobutanoic acid (R05071, EC 1.1.1.86). Catalysed by ketol-acid reductoisomerase: ilvC (U0034_15370).
3) 3-Hydroxy-3-methyl-2-oxobutanoic acid => (R)-2,3-Dihydroxy-3-methylbutanoate. (R)-2,3-Dihydroxy-3-methylbutanoate + NADP+ <=> 3-Hydroxy-3-methyl-2-oxobutanoic acid + NADPH + H+ (R04440, EC 1.1.1.86). Catalysed by ketol-acid reductoisomerase: ilvC.
* Alternative to steps 2-3: (S)-2-Acetolactate => (R)-2,3-Dihydroxy-3-methylbutanoate. (R)-2,3-Dihydroxy-3-methylbutanoate + NADP+ <=> (S)-2-Acetolactate + NADPH + H+ (R04439, EC 1.1.1.86). Catalysed by ketol-acid reductoisomerase: ilvC.
4) (R)-2,3-Dihydroxy-3-methylbutanoate => 3-Methyl-2-oxobutanoic acid. (R)-2,3-Dihydroxy-3-methylbutanoate <=> 3-Methyl-2-oxobutanoic acid + H2O (R04441, EC 4.2.1.9). Catalysed by dihydroxy-acid dehydratase: ilvD (U0034_09650), ilvD (U0034_14345).
5) 3-Methyl-2-oxobutanoic acid <=> L-Valine. L-Valine + 2-Oxoglutarate <=> 3-Methyl-2-oxobutanoic acid + L-Glutamate (R01214, EC 2.6.1.42). Catalysed by branched-chain amino acid aminotransferase: U0034_08635, U0034_13155.
6) New starting compound: 2-Oxobutanoate => (S)-2-Aceto-2-hydroxybutanoate. Pyruvate + 2-Oxobutanoate <=> (S)-2-Aceto-2-hydroxybutanoate + CO2 (R08648, EC 2.2.1.6). Catalysed by acetolactate synthase I/II/III large subunit: U0034_06165, U0034_09570, U0034_15360, U0034_28525, U0034_28625; acetolactate synthase I/III small subunit: ilvN.
7) (S)-2-Aceto-2-hydroxybutanoate <=> (R)-3-Hydroxy-3-methyl-2-oxopentanoate (R05069, EC 1.1.1.86). Catalysed by ketol-acid reductoisomerase: ilvC.
8) (R)-3-Hydroxy-3-methyl-2-oxopentanoate => (R)-2,3-Dihydroxy-3-methylpentanoate. (R)-2,3-Dihydroxy-3-methylpentanoate + NADP+ <=> (R)-3-Hydroxy-3-methyl-2-oxopentanoate + NADPH + H+ (R05068, EC 1.1.1.86). Catalysed by ketol-acid reductoisomerase: ilvC.
9) (R)-2,3-Dihydroxy-3-methylpentanoate => (S)-3-Methyl-2-oxopentanoic acid. (R)-2,3-Dihydroxy-3-methylpentanoate <=> (S)-3-Methyl-2-oxopentanoic acid + H2O (R05070, EC 4.2.1.9). Catalysed by dihydroxy-acid dehydratase: ilvD.
10) (S)-3-Methyl-2-oxopentanoic acid <=> L-Isoleucine. L-Isoleucine + 2-Oxoglutarate <=> (S)-3-Methyl-2-oxopentanoic acid + L-Glutamate (R02199, EC 2.6.1.42). Catalysed by branched-chain amino acid aminotransferase: U0034_08635, U0034_13155.

Lysine biosynthesis, succinyl-DAP pathway, aspartate => lysine (module M00016, complete in this genome):
1) L-Aspartate => 4-Phospho-L-aspartate. ATP + L-Aspartate <=> ADP + 4-Phospho-L-aspartate (R00480, EC 2.7.2.4). Catalysed by aspartate kinase: U0034_02430.
2) 4-Phospho-L-aspartate => L-Aspartate 4-semialdehyde. L-Aspartate 4-semialdehyde + Orthophosphate + NADP+ <=> 4-Phospho-L-aspartate + NADPH + H+ (R02291, EC 1.2.1.11). Catalysed by aspartate-semialdehyde dehydrogenase: asd (U0034_27035).
3) L-Aspartate 4-semialdehyde => (2S,4S)-4-Hydroxy-2,3,4,5-tetrahydrodipicolinate. L-Aspartate 4-semialdehyde + Pyruvate <=> (2S,4S)-4-Hydroxy-2,3,4,5-tetrahydrodipicolinate + H2O (R10147, EC 4.3.3.7). Catalysed by 4-hydroxy-tetrahydrodipicolinate synthase: dapA (U0034_02635), U0034_21245, U0034_26560, dapA (U0034_28565), dapA (U0034_29100).
4) (2S,4S)-4-Hydroxy-2,3,4,5-tetrahydrodipicolinate => 2,3,4,5-Tetrahydrodipicolinate. 2,3,4,5-Tetrahydrodipicolinate + NAD+ + H2O <=> (2S,4S)-4-Hydroxy-2,3,4,5-tetrahydrodipicolinate + NADH + H+ (R04198, EC 1.17.1.8). Catalysed by 4-hydroxy-tetrahydrodipicolinate reductase: dapB (U0034_06560). Alternatively: 2,3,4,5-Tetrahydrodipicolinate + NADP+ + H2O <=> (2S,4S)-4-Hydroxy-2,3,4,5-tetrahydrodipicolinate + NADPH + H+ (R04199, EC 1.17.1.8). Catalysed by 4-hydroxy-tetrahydrodipicolinate reductase: dapB.
5) 2,3,4,5-Tetrahydrodipicolinate => N-Succinyl-2-L-amino-6-oxoheptanedioate. Succinyl-CoA + 2,3,4,5-Tetrahydrodipicolinate + H2O <=> CoA + N-Succinyl-2-L-amino-6-oxoheptanedioate (R04365, EC 2.3.1.117). Catalysed by 2,3,4,5-tetrahydropyridine-2,6-dicarboxylate N-succinyltransferase: dapD (U0034_01810).
6) N-Succinyl-2-L-amino-6-oxoheptanedioate => N-Succinyl-LL-2,6-diaminoheptanedioate. N-Succinyl-LL-2,6-diaminoheptanedioate + 2-Oxoglutarate <=> N-Succinyl-2-L-amino-6-oxoheptanedioate + L-Glutamate (R04475, EC 2.6.1.17). Catalysed by acetylornithine/N-succinyldiaminopimelate aminotransferase: U0034_14070; N-succinyldiaminopimelate aminotransferase: dapC (U0034_01805).
7) N-Succinyl-LL-2,6-diaminoheptanedioate => LL-2,6-Diaminoheptanedioate. N-Succinyl-LL-2,6-diaminoheptanedioate + H2O <=> Succinate + LL-2,6-Diaminoheptanedioate (R02734, EC 3.5.1.18). Catalysed by succinyl-diaminopimelate desuccinylase: dapE (U0034_01820).
8) LL-2,6-Diaminoheptanedioate <=> meso-2,6-Diaminoheptanedioate (R02735, EC 5.1.1.7). Catalysed by diaminopimelate epimerase: dapF (U0034_10820).
9) meso-2,6-Diaminoheptanedioate => L-Lysine. meso-2,6-Diaminoheptanedioate <=> L-Lysine + CO2 (R00451, EC 4.1.1.20). Catalysed by diaminopimelate decarboxylase: lysA (U0034_07895), U0034_20800, U0034_25950.

Shikimate pathway, phosphoenolpyruvate + erythrose-4P => chorismate (module M00022, complete in this genome):
1) Phosphoenolpyruvate + D-Erythrose 4-phosphate => 2-Dehydro-3-deoxy-D-arabino-heptonate 7-phosphate. Phosphoenolpyruvate + D-Erythrose 4-phosphate + H2O <=> 2-Dehydro-3-deoxy-D-arabino-heptonate 7-phosphate + Orthophosphate (R01826, EC 2.5.1.54). Catalysed by 3-deoxy-7-phosphoheptulonate synthase: aroG (U0034_06060), U0034_23750.
2) 2-Dehydro-3-deoxy-D-arabino-heptonate 7-phosphate => 3-Dehydroquinate. 2-Dehydro-3-deoxy-D-arabino-heptonate 7-phosphate <=> 3-Dehydroquinate + Orthophosphate (R03083, EC 4.2.3.4). Catalysed by 3-dehydroquinate synthase: U0034_06210, aroB (U0034_07850).
3) 3-Dehydroquinate => 3-Dehydroshikimate. 3-Dehydroquinate <=> 3-Dehydroshikimate + H2O (R03084, EC 4.2.1.10). Catalysed by 3-dehydroquinate dehydratase II: aroQ (U0034_06720), aroQ (U0034_24390).
4) 3-Dehydroshikimate => Shikimate. Shikimate + NADP+ <=> 3-Dehydroshikimate + NADPH + H+ (R02413, EC 1.1.1.25). Catalysed by shikimate dehydrogenase: aroE (U0034_06690), aroE (U0034_24385).
5) Shikimate => Shikimate 3-phosphate. ATP + Shikimate <=> ADP + Shikimate 3-phosphate (R02412, EC 2.7.1.71). Catalysed by shikimate kinase: U0034_07855.
6) Shikimate 3-phosphate => 5-O-(1-Carboxyvinyl)-3-phosphoshikimate. Phosphoenolpyruvate + Shikimate 3-phosphate <=> Orthophosphate + 5-O-(1-Carboxyvinyl)-3-phosphoshikimate (R03460, EC 2.5.1.19). Catalysed by 3-phosphoshikimate 1-carboxyvinyltransferase: aroA (U0034_16175), U0034_19625.
7) 5-O-(1-Carboxyvinyl)-3-phosphoshikimate => Chorismate. 5-O-(1-Carboxyvinyl)-3-phosphoshikimate <=> Chorismate + Orthophosphate (R01714, EC 4.2.3.5). Catalysed by chorismate synthase: aroC (U0034_03805).

Histidine biosynthesis, PRPP => histidine (module M00026, complete in this genome):
1) 5-Phospho-alpha-D-ribose 1-diphosphate => 1-(5-Phospho-D-ribosyl)-ATP. 1-(5-Phospho-D-ribosyl)-ATP + Diphosphate <=> ATP + 5-Phospho-alpha-D-ribose 1-diphosphate (R01071, EC 2.4.2.17). Catalysed by ATP phosphoribosyltransferase: hisG (U0034_07610); ATP phosphoribosyltransferase regulatory subunit: U0034_00075.
2) 1-(5-Phospho-D-ribosyl)-ATP => Phosphoribosyl-AMP. 1-(5-Phospho-D-ribosyl)-ATP + H2O <=> Phosphoribosyl-AMP + Diphosphate (R04035, EC 3.6.1.31). Catalysed by phosphoribosyl-ATP pyrophosphohydrolase: U0034_07565.
3) Phosphoribosyl-AMP => 5-(5-Phospho-D-ribosylaminoformimino)-1-(5-phosphoribosyl)-imidazole-4-carboxamide. Phosphoribosyl-AMP + H2O <=> 5-(5-Phospho-D-ribosylaminoformimino)-1-(5-phosphoribosyl)-imidazole-4-carboxamide (R04037, EC 3.5.4.19). Catalysed by phosphoribosyl-AMP cyclohydrolase: hisI (U0034_07570).
4) 5-(5-Phospho-D-ribosylaminoformimino)-1-(5-phosphoribosyl)-imidazole-4-carboxamide <=> N-(5'-Phospho-D-1'-ribulosylformimino)-5-amino-1-(5''-phospho-D-ribosyl)-4-imidazolecarboxamide (R04640, EC 5.3.1.16). Catalysed by phosphoribosylformimino-5-aminoimidazole carboxamide ribotide isomerase: hisA (U0034_07580), U0034_17420.
5) N-(5'-Phospho-D-1'-ribulosylformimino)-5-amino-1-(5''-phospho-D-ribosyl)-4-imidazolecarboxamide => D-erythro-1-(Imidazol-4-yl)glycerol 3-phosphate. N-(5'-Phospho-D-1'-ribulosylformimino)-5-amino-1-(5''-phospho-D-ribosyl)-4-imidazolecarboxamide + L-Glutamine <=> D-erythro-1-(Imidazol-4-yl)glycerol 3-phosphate + 1-(5'-Phosphoribosyl)-5-amino-4-imidazolecarboxamide + L-Glutamate (R04558, EC 4.3.2.10). Catalysed by imidazole glycerol-phosphate synthase subunit HisF: hisF (U0034_07575); imidazole glycerol-phosphate synthase subunit HisH: hisH (U0034_07585).
6) D-erythro-1-(Imidazol-4-yl)glycerol 3-phosphate => 3-(Imidazol-4-yl)-2-oxopropyl phosphate. D-erythro-1-(Imidazol-4-yl)glycerol 3-phosphate <=> 3-(Imidazol-4-yl)-2-oxopropyl phosphate + H2O (R03457, EC 4.2.1.19). Catalysed by imidazoleglycerol-phosphate dehydratase: hisB (U0034_07595).
7) 3-(Imidazol-4-yl)-2-oxopropyl phosphate => L-Histidinol phosphate. L-Histidinol phosphate + 2-Oxoglutarate <=> 3-(Imidazol-4-yl)-2-oxopropyl phosphate + L-Glutamate (R03243, EC 2.6.1.9). Catalysed by histidinol-phosphate aminotransferase: U0034_02355, hisC (U0034_07600), hisC (U0034_12090), hisC (U0034_16165).
8) L-Histidinol phosphate => L-Histidinol. Reaction R03013. No gene is listed for this step.
9) L-Histidinol => L-Histidinal. L-Histidinol + NAD+ <=> L-Histidinal + NADH + H+ (R03012, EC 1.1.1.23). Catalysed by histidinol dehydrogenase: hisD (U0034_07605).
10) L-Histidinal => L-Histidine. L-Histidinal + H2O + NAD+ <=> L-Histidine + NADH + H+ (R01163, EC 1.1.1.23). Catalysed by histidinol dehydrogenase: hisD.

Tryptophan biosynthesis, chorismate => tryptophan (module M00023, complete in this genome):
1) Chorismate => Anthranilate. Chorismate + Ammonia <=> Anthranilate + Pyruvate + H2O (R00985, EC 4.1.3.27). Catalysed by anthranilate synthase component I: trpE (U0034_07090); anthranilate synthase component II: U0034_07095. Alternatively: Chorismate + L-Glutamine <=> Anthranilate + Pyruvate + L-Glutamate (R00986, EC 4.1.3.27). Catalysed by anthranilate synthase component I: trpE; anthranilate synthase component II: U0034_07095.
2) Anthranilate => N-(5-Phospho-D-ribosyl)anthranilate. N-(5-Phospho-D-ribosyl)anthranilate + Diphosphate <=> Anthranilate + 5-Phospho-alpha-D-ribose 1-diphosphate (R01073, EC 2.4.2.18). Catalysed by anthranilate phosphoribosyltransferase: trpD (U0034_07100).
3) N-(5-Phospho-D-ribosyl)anthranilate <=> 1-(2-Carboxyphenylamino)-1-deoxy-D-ribulose 5-phosphate (R03509, EC 5.3.1.24). Catalysed by phosphoribosylanthranilate isomerase: U0034_27050.
4) 1-(2-Carboxyphenylamino)-1-deoxy-D-ribulose 5-phosphate => Indoleglycerol phosphate. 1-(2-Carboxyphenylamino)-1-deoxy-D-ribulose 5-phosphate <=> Indoleglycerol phosphate + CO2 + H2O (R03508, EC 4.1.1.48). Catalysed by indole-3-glycerol phosphate synthase: trpC (U0034_07105).
5) Indoleglycerol phosphate => L-Tryptophan. L-Serine + Indoleglycerol phosphate <=> L-Tryptophan + D-Glyceraldehyde 3-phosphate + H2O (R02722, EC 4.2.1.20). Catalysed by tryptophan synthase alpha chain: trpA (U0034_27065); tryptophan synthase beta chain: trpB (U0034_27055).

Ornithine biosynthesis, glutamate => ornithine (module M00028, complete in this genome):
1) L-Glutamate => N-Acetyl-L-glutamate. Acetyl-CoA + L-Glutamate <=> CoA + N-Acetyl-L-glutamate (R00259, EC 2.3.1.1). Catalysed by glutamate N-acetyltransferase / amino-acid N-acetyltransferase: argJ (U0034_06900); amino-acid N-acetyltransferase: argA (U0034_03060).
2) N-Acetyl-L-glutamate => N-Acetyl-L-glutamate 5-phosphate. ATP + N-Acetyl-L-glutamate <=> ADP + N-Acetyl-L-glutamate 5-phosphate (R02649, EC 2.7.2.8). Catalysed by acetylglutamate kinase: argB (U0034_10745).
3) N-Acetyl-L-glutamate 5-phosphate => N-Acetyl-L-glutamate 5-semialdehyde. N-Acetyl-L-glutamate 5-semialdehyde + Orthophosphate + NADP+ <=> N-Acetyl-L-glutamate 5-phosphate + NADPH + H+ (R03443, EC 1.2.1.38). Catalysed by N-acetyl-gamma-glutamyl-phosphate reductase: argC (U0034_08390), argC (U0034_10440).
4) N-Acetyl-L-glutamate 5-semialdehyde => N-Acetylornithine. N-Acetylornithine + 2-Oxoglutarate <=> N-Acetyl-L-glutamate 5-semialdehyde + L-Glutamate (R02283, EC 2.6.1.11). Catalysed by acetylornithine/N-succinyldiaminopimelate aminotransferase: U0034_14070.
5) N-Acetylornithine => L-Ornithine. N-Acetylornithine + H2O <=> Acetate + L-Ornithine (R00669, EC 3.5.1.16). Catalysed by acetylornithine deacetylase: argE (U0034_01245). Alternatively: N-Acetylornithine + L-Glutamate <=> L-Ornithine + N-Acetyl-L-glutamate (R02282, EC 2.3.1.35). Catalysed by glutamate N-acetyltransferase / amino-acid N-acetyltransferase: argJ.

Glycolysis, core module involving three-carbon compounds (module M00002, complete in this genome):
1) Glycerone phosphate <=> D-Glyceraldehyde 3-phosphate. D-Glyceraldehyde 3-phosphate <=> Glycerone phosphate (R01015, EC 5.3.1.1). Catalysed by triosephosphate isomerase (TIM): tpiA (U0034_15415).
2) D-Glyceraldehyde 3-phosphate <=> 3-Phospho-D-glyceroyl phosphate. D-Glyceraldehyde 3-phosphate + Orthophosphate + NAD+ <=> 3-Phospho-D-glyceroyl phosphate + NADH + H+ (R01061, EC 1.2.1.12). Catalysed by glyceraldehyde 3-phosphate dehydrogenase (phosphorylating): gap (U0034_06575).
3) 3-Phospho-D-glyceroyl phosphate <=> 3-Phospho-D-glycerate. ATP + 3-Phospho-D-glycerate <=> ADP + 3-Phospho-D-glyceroyl phosphate (R01512, EC 2.7.2.3). Catalysed by phosphoglycerate kinase: U0034_13320.
4) 3-Phospho-D-glycerate <=> 2-Phospho-D-glycerate. 2-Phospho-D-glycerate <=> 3-Phospho-D-glycerate (R01518, EC 5.4.2.11). Catalysed by 2,3-bisphosphoglycerate-dependent phosphoglycerate mutase: gpmA (U0034_11910); 2,3-bisphosphoglycerate-dependent phosphoglycerate mutase: U0034_06395.
5) 2-Phospho-D-glycerate <=> Phosphoenolpyruvate. 2-Phospho-D-glycerate <=> Phosphoenolpyruvate + H2O (R00658, EC 4.2.1.11). Catalysed by enolase 1/2/3: eno (U0034_02695).
6) Phosphoenolpyruvate => Pyruvate. ATP + Pyruvate <=> ADP + Phosphoenolpyruvate (R00200, EC 2.7.1.40). Catalysed by pyruvate kinase: pyk (U0034_13325), pyk (U0034_26340).

Threonine biosynthesis, aspartate => homoserine => threonine (module M00018, complete in this genome):
1) L-Aspartate => 4-Phospho-L-aspartate. Reaction R00480 (U0034_02430), as in step 1 of module M00016.
2) 4-Phospho-L-aspartate => L-Aspartate 4-semialdehyde. Reaction R02291 (asd), as in step 2 of module M00016.
3) L-Aspartate 4-semialdehyde => L-Homoserine. L-Homoserine + NAD+ <=> L-Aspartate 4-semialdehyde + NADH + H+ (R01773, EC 1.1.1.3). Catalysed by homoserine dehydrogenase: U0034_19195. Alternatively: L-Homoserine + NADP+ <=> L-Aspartate 4-semialdehyde + NADPH + H+ (R01775, EC 1.1.1.3). Catalysed by homoserine dehydrogenase: U0034_19195.
4) L-Homoserine => O-Phospho-L-homoserine. ATP + L-Homoserine <=> ADP + O-Phospho-L-homoserine (R01771, EC 2.7.1.39). Catalysed by homoserine kinase type II: U0034_27235.
5) O-Phospho-L-homoserine => L-Threonine. O-Phospho-L-homoserine + H2O <=> L-Threonine + Orthophosphate (R01466, EC 4.2.3.1). Catalysed by threonine synthase: thrC (U0034_19200).

Pentose phosphate pathway, non-oxidative phase, fructose-6P => ribose-5P (module M00007, complete in this genome):
1) D-Fructose 6-phosphate + D-Glyceraldehyde 3-phosphate <=> D-Erythrose 4-phosphate + D-Xylulose 5-phosphate (R01067, EC 2.2.1.1). Catalysed by transketolase: U0034_03665, U0034_03670, tkt (U0034_06580), tkt (U0034_17480), tkt (U0034_28175).
2) D-Erythrose 4-phosphate + D-Fructose 6-phosphate <=> Sedoheptulose 7-phosphate + D-Glyceraldehyde 3-phosphate. Sedoheptulose 7-phosphate + D-Glyceraldehyde 3-phosphate <=> D-Erythrose 4-phosphate + D-Fructose 6-phosphate (R08575, EC 2.2.1.2). Catalysed by transaldolase: tal (U0034_14970).
3) Sedoheptulose 7-phosphate + D-Glyceraldehyde 3-phosphate <=> D-Ribose 5-phosphate + D-Xylulose 5-phosphate (R01641, EC 2.2.1.1). Catalysed by transketolase: U0034_03665, U0034_03670, tkt.
4) D-Xylulose 5-phosphate <=> D-Ribulose 5-phosphate. D-Ribulose 5-phosphate <=> D-Xylulose 5-phosphate (R01529, EC 5.1.3.1). Catalysed by ribulose-phosphate 3-epimerase: rpe (U0034_07080).
5) D-Ribulose 5-phosphate <=> D-Ribose 5-phosphate. D-Ribose 5-phosphate <=> D-Ribulose 5-phosphate (R01056, EC 5.3.1.6). Catalysed by ribose 5-phosphate isomerase A: rpiA (U0034_18825).

Serine biosynthesis, glycerate-3P => serine (module M00020, complete in this genome):
1) 3-Phospho-D-glycerate <=> 3-Phosphonooxypyruvate. 3-Phospho-D-glycerate + NAD+ <=> 3-Phosphonooxypyruvate + NADH + H+ (R01513, EC 1.1.1.95). Catalysed by D-3-phosphoglycerate dehydrogenase / 2-oxoglutarate reductase: U0034_10540, U0034_24740.
2) 3-Phosphonooxypyruvate <=> O-Phospho-L-serine. O-Phospho-L-serine + 2-Oxoglutarate <=> 3-Phosphonooxypyruvate + L-Glutamate (R04173, EC 2.6.1.52). Catalysed by phosphoserine aminotransferase: serC (U0034_08770), serC (U0034_16155).
3) O-Phospho-L-serine => L-Serine. O-Phospho-L-serine + H2O <=> L-Serine + Orthophosphate (R00582, EC 3.1.3.3). Catalysed by phosphoserine phosphatase: serB (U0034_00170).

Phenylalanine biosynthesis, chorismate => phenylpyruvate => phenylalanine (module M00024, complete in this genome):
1) Chorismate <=> Prephenate (R01715, EC 5.4.99.5). Catalysed by chorismate mutase: U0034_02210, U0034_04265; chorismate mutase / prephenate dehydratase: pheA (U0034_16160).
2) Prephenate => Phenylpyruvate. Prephenate <=> Phenylpyruvate + H2O + CO2 (R01373, EC 4.2.1.51, 4.2.1.91). Catalysed by cyclohexadienyl dehydratase: U0034_09885; chorismate mutase / prephenate dehydratase: pheA.
3) Phenylpyruvate => L-Phenylalanine. L-Phenylalanine + 2-Oxoglutarate <=> Phenylpyruvate + L-Glutamate (R00694, EC 2.6.1.1, 2.6.1.57, 2.6.1.9). Catalysed by aspartate aminotransferase: U0034_24885; histidinol-phosphate aminotransferase: U0034_02355, hisC; aromatic-amino-acid transaminase: U0034_03460.

Tyrosine biosynthesis, chorismate => HPP => tyrosine (module M00025, complete in this genome):
1) Chorismate => Prephenate. Reaction R01715 (U0034_02210, U0034_04265, pheA), as in step 1 of module M00024.
2) Prephenate => 3-(4-Hydroxyphenyl)pyruvate. Prephenate + NAD+ <=> 3-(4-Hydroxyphenyl)pyruvate + CO2 + NADH + H+ (R01728, EC 1.3.1.12). Catalysed by prephenate dehydrogenase: U0034_16170.
3) 3-(4-Hydroxyphenyl)pyruvate => L-Tyrosine. L-Tyrosine + 2-Oxoglutarate <=> 3-(4-Hydroxyphenyl)pyruvate + L-Glutamate (R00734, EC 2.6.1.1, 2.6.1.57, 2.6.1.9). Catalysed by aspartate aminotransferase: U0034_24885; histidinol-phosphate aminotransferase: U0034_02355, hisC; aromatic-amino-acid transaminase: U0034_03460.

Citrate cycle, first carbon oxidation, oxaloacetate => 2-oxoglutarate (module M00010, complete in this genome):
1) Oxaloacetate + Acetyl-CoA => Citrate. Citrate + CoA <=> Acetyl-CoA + H2O + Oxaloacetate (R00351, EC 2.3.3.1, 2.3.3.5). Catalysed by citrate synthase: gltA (U0034_26890); 2-methylcitrate synthase: prpC (U0034_20305), prpC (U0034_26840).
2) Citrate => Isocitrate. Citrate <=> cis-Aconitate + H2O (R01325, EC 4.2.1.3). Catalysed by aconitate hydratase: acnA (U0034_26825); aconitate hydratase 2 / 2-methylisocitrate dehydratase: acnB (U0034_25210). Then: Isocitrate <=> cis-Aconitate + H2O (R01900, EC 4.2.1.3). Catalysed by aconitate hydratase: acnA; aconitate hydratase 2 / 2-methylisocitrate dehydratase: acnB. Alternatively: Citrate <=> Isocitrate (R01324, EC 4.2.1.3). Catalysed by aconitate hydratase: acnA; aconitate hydratase 2 / 2-methylisocitrate dehydratase: acnB.
3) Isocitrate => 2-Oxoglutarate. Isocitrate + NADP+ <=> Oxalosuccinate + NADPH + H+ (R01899, EC 1.1.1.42). Catalysed by isocitrate dehydrogenase: icd (U0034_13925). Then: Oxalosuccinate <=> 2-Oxoglutarate + CO2 (R00268, EC 1.1.1.42). Catalysed by isocitrate dehydrogenase: icd. Alternatively: Isocitrate + NADP+ <=> 2-Oxoglutarate + CO2 + NADPH + H+ (R00267, EC 1.1.1.42). Catalysed by isocitrate dehydrogenase: icd.

Proline biosynthesis, glutamate => proline (module M00015, complete in this genome):
1) L-Glutamate => L-Glutamyl 5-phosphate. ATP + L-Glutamate <=> ADP + L-Glutamyl 5-phosphate (R00239, EC 2.7.2.11). Catalysed by glutamate 5-kinase: proB (U0034_06825).
2) L-Glutamyl 5-phosphate => L-Glutamate 5-semialdehyde. L-Glutamate 5-semialdehyde + Orthophosphate + NADP+ <=> L-Glutamyl 5-phosphate + NADPH + H+ (R03313, EC 1.2.1.41). Catalysed by glutamate-5-semialdehyde dehydrogenase: U0034_06530.
3) L-Glutamate 5-semialdehyde => (S)-1-Pyrroline-5-carboxylate. L-Glutamate 5-semialdehyde <=> (S)-1-Pyrroline-5-carboxylate + H2O (R03314). Non-enzymatic.
4) (S)-1-Pyrroline-5-carboxylate => L-Proline. L-Proline + NADP+ <=> (S)-1-Pyrroline-5-carboxylate + NADPH + H+ (R01251, EC 1.5.1.2). Catalysed by pyrroline-5-carboxylate reductase: proC (U0034_06100).

Arginine biosynthesis, ornithine => arginine (module M00844, complete in this genome):
1) Carbamoyl phosphate + L-Ornithine => L-Citrulline. Carbamoyl phosphate + L-Ornithine <=> Orthophosphate + L-Citrulline (R01398, EC 2.1.3.3). Catalysed by ornithine carbamoyltransferase: U0034_10280, argF (U0034_13760).
2) L-Citrulline + L-Aspartate => N-(L-Arginino)succinate. ATP + L-Citrulline + L-Aspartate <=> AMP + Diphosphate + N-(L-Arginino)succinate (R01954, EC 6.3.4.5). Catalysed by argininosuccinate synthase: argG (U0034_21795).
3) N-(L-Arginino)succinate => L-Arginine + Fumarate. N-(L-Arginino)succinate <=> Fumarate + L-Arginine (R01086, EC 4.3.2.1). Catalysed by argininosuccinate lyase: argH (U0034_14505).

Methionine biosynthesis, aspartate => homoserine => methionine (module M00017, partly present):
1) L-Aspartate => 4-Phospho-L-aspartate. Reaction R00480 (U0034_02430), as in step 1 of module M00016.
2) 4-Phospho-L-aspartate => L-Aspartate 4-semialdehyde. Reaction R02291 (asd), as in step 2 of module M00016.
3) L-Aspartate 4-semialdehyde => L-Homoserine. Reaction R01773 (U0034_19195), as in step 3 of module M00018. Alternatively: Reaction R01775 (U0034_19195), as in step 3 of module M00018.
4) L-Homoserine => O-Succinyl-L-homoserine. Succinyl-CoA + L-Homoserine <=> CoA + O-Succinyl-L-homoserine (R01777, EC 2.3.1.46). Catalysed by homoserine O-acetyltransferase/O-succinyltransferase: U0034_10730.
5) O-Succinyl-L-homoserine => L-Cystathionine. Reaction R03260. No gene is listed for this step.
6) From the product of step 3: L-Homoserine => O-Phospho-L-homoserine. Reaction R01771 (U0034_27235), as in step 4 of module M00018.
7) O-Phospho-L-homoserine => L-Cystathionine. Reaction R13363. No gene is listed for this step.
8) L-Cystathionine => L-Homocysteine. L-Cystathionine + H2O <=> L-Homocysteine + Ammonia + Pyruvate (R01286, EC 4.4.1.13). Catalysed by cysteine-S-conjugate beta-lyase: U0034_00165; cysteine-S-conjugate beta-lyase: U0034_02270.
9) L-Homocysteine => L-Methionine. 5-Methyltetrahydrofolate + L-Homocysteine <=> Tetrahydrofolate + L-Methionine (R00946, EC 2.1.1.13). Catalysed by 5-methyltetrahydrofolate--homocysteine methyltransferase: metH (U0034_11625), U0034_11630. Alternatively: 5-Methyltetrahydropteroyltri-L-glutamate + L-Homocysteine <=> Tetrahydropteroyltri-L-glutamate + L-Methionine (R04405, EC 2.1.1.14). Catalysed by 5-methyltetrahydropteroyltriglutamate--homocysteine methyltransferase: metE (U0034_04250).

Isoleucine biosynthesis, pyruvate => 2-oxobutanoate (module M00535, partly present):
1) Pyruvate => (R)-2-Methylmalate. Reaction R07399. No gene is listed for this step.
2) (R)-2-Methylmalate => 2-Methylmaleate. (R)-2-Methylmalate <=> 2-Methylmaleate + H2O (R03896, EC 4.2.1.35). Catalysed by 3-isopropylmalate/(R)-2-methylmalate dehydratase large subunit: leuC (U0034_26295), leuC (U0034_27015); 3-isopropylmalate/(R)-2-methylmalate dehydratase small subunit: leuD (U0034_26290), leuD (U0034_27025).
3) 2-Methylmaleate => D-erythro-3-Methylmalate. 2-Methylmaleate + H2O <=> D-erythro-3-Methylmalate (R03898, EC 4.2.1.35). Catalysed by 3-isopropylmalate/(R)-2-methylmalate dehydratase large subunit: leuC; 3-isopropylmalate/(R)-2-methylmalate dehydratase small subunit: leuD.
4) D-erythro-3-Methylmalate => 2-Oxobutanoate. 2-Oxobutanoate + CO2 + NADH + H+ <=> D-erythro-3-Methylmalate + NAD+ (R00994, EC 1.1.1.85). Catalysed by 3-isopropylmalate dehydrogenase: leuB (U0034_27030).

Formaldehyde assimilation, ribulose monophosphate pathway (module M00345, partly present):
1) D-Ribulose 5-phosphate + Formaldehyde <=> D-arabino-Hex-3-ulose 6-phosphate. Reaction R05338. No gene is listed for this step.
2) D-arabino-Hex-3-ulose 6-phosphate <=> D-Fructose 6-phosphate. Reaction R05339. No gene is listed for this step.
3) D-Fructose 6-phosphate <=> D-Fructose 1,6-bisphosphate. ATP + D-Fructose 6-phosphate <=> ADP + D-Fructose 1,6-bisphosphate (R00756, EC 2.7.1.11). Catalysed by 6-phosphofructokinase 2: U0034_21615.
4) D-Fructose 1,6-bisphosphate <=> D-Glyceraldehyde 3-phosphate. D-Fructose 1,6-bisphosphate <=> Glycerone phosphate + D-Glyceraldehyde 3-phosphate (R01068, EC 4.1.2.13). Catalysed by fructose-bisphosphate aldolase, class I: U0034_08450; fructose-bisphosphate aldolase, class II: fba (U0034_13330), fba (U0034_17485).

Further reactions:
* N-Acetyl-L-citrulline => L-Citrulline. N-Acetyl-L-citrulline + H2O <=> Acetate + L-Citrulline (R09107, EC 3.5.1.16). Catalysed by acetylornithine deacetylase: argE.
* L-Threonine => 2-Oxobutanoate. L-Threonine <=> 2-Oxobutanoate + Ammonia (R00996, EC 4.3.1.19). Catalysed by threonine dehydratase: U0034_01250, U0034_03695, ilvA (U0034_12490), eutB (U0034_21975).
* L-Methionine => S-Adenosyl-L-methionine. Orthophosphate + Diphosphate + S-Adenosyl-L-methionine <=> ATP + L-Methionine + H2O (R00177, EC 2.5.1.6). Catalysed by S-adenosylmethionine synthetase: metK (U0034_10830).
* S-Adenosyl-L-homocysteine => S-Ribosyl-L-homocysteine. S-Adenosyl-L-homocysteine + H2O <=> S-Ribosyl-L-homocysteine + Adenine (R00194, EC 3.2.2.9). Catalysed by adenosylhomocysteine nucleosidase: U0034_17260.
* Prephenate => L-Arogenate. Oxaloacetate + L-Arogenate <=> L-Aspartate + Prephenate (R01731, EC 2.6.1.57). Catalysed by aromatic-amino-acid transaminase: U0034_03460.
* L-Arogenate => L-Phenylalanine. L-Arogenate <=> L-Phenylalanine + H2O + CO2 (R00691, EC 4.2.1.51, 4.2.1.91). Catalysed by cyclohexadienyl dehydratase: U0034_09885; chorismate mutase / prephenate dehydratase: pheA.
* L-Serine => O-Acetyl-L-serine. L-Serine + Acetyl-CoA <=> O-Acetyl-L-serine + CoA (R00586, EC 2.3.1.30). Catalysed by serine O-acetyltransferase: cysE (U0034_02475), epsC (U0034_26215), cysE (U0034_27395).
* L-Serine + L-Homocysteine => L-Cystathionine. L-Serine + L-Homocysteine <=> L-Cystathionine + H2O (R01290, EC 4.2.1.22). Catalysed by cystathionine beta-synthase: U0034_20805.
* D-Ribose 5-phosphate => 5-Phospho-alpha-D-ribose 1-diphosphate. ATP + D-Ribose 5-phosphate <=> AMP + 5-Phospho-alpha-D-ribose 1-diphosphate (R01049, EC 2.7.6.1). Catalysed by ribose-phosphate pyrophosphokinase: U0034_12105, U0034_21570, prs (U0034_27005).
* 3-Methyl-2-oxobutanoic acid => alpha-Isopropylmalate. alpha-Isopropylmalate + CoA <=> Acetyl-CoA + 3-Methyl-2-oxobutanoic acid + H2O (R01213, EC 2.3.3.13). Catalysed by 2-isopropylmalate synthase: leuA (U0034_12050), U0034_15385.
* alpha-Isopropylmalate => (2R,3S)-3-Isopropylmalate. (2R,3S)-3-Isopropylmalate <=> alpha-Isopropylmalate (R10170, EC 4.2.1.33). Catalysed by 3-isopropylmalate/(R)-2-methylmalate dehydratase large subunit: leuC; 3-isopropylmalate/(R)-2-methylmalate dehydratase small subunit: leuD.
* (2R,3S)-3-Isopropylmalate => 4-Methyl-2-oxopentanoate. (2R,3S)-3-Isopropylmalate + NAD+ <=> 4-Methyl-2-oxopentanoate + CO2 + NADH + H+ (R10052, EC 1.1.1.85). Catalysed by 3-isopropylmalate dehydrogenase: leuB.
* L-Aspartate <=> Oxaloacetate. L-Aspartate + 2-Oxoglutarate <=> Oxaloacetate + L-Glutamate (R00355, EC 2.6.1.1). Catalysed by aspartate aminotransferase: U0034_24885.
* L-Aspartate => L-Asparagine. ATP + L-Aspartate + L-Glutamine + H2O <=> AMP + Diphosphate + L-Asparagine + L-Glutamate (R00578, EC 6.3.5.4). Catalysed by asparagine synthase (glutamine-hydrolysing): asnB (U0034_26790).
* L-Glutamate => L-Glutamine. ATP + L-Glutamate + Ammonia <=> ADP + Orthophosphate + L-Glutamine (R00253, EC 6.3.1.2). Catalysed by glutamine synthetase: glnA (U0034_03020), U0034_17620, U0034_22665.
* L-Glutamine => L-Glutamate. 2 L-Glutamate + NADP+ <=> L-Glutamine + 2-Oxoglutarate + NADPH + H+ (R00114, EC 1.4.1.13). Catalysed by glutamate synthase (NADPH) large chain: U0034_07800; glutamate synthase (NADPH) small chain: U0034_07795.
* L-Threonine <=> Glycine. L-Threonine <=> Glycine + Acetaldehyde (R00751, EC 4.1.2.48). Catalysed by threonine aldolase: ltaE (U0034_22545).
* Glycine <=> L-Serine. 5,10-Methylenetetrahydrofolate + Glycine + H2O <=> Tetrahydrofolate + L-Serine (R00945, EC 2.1.2.1). Catalysed by glycine hydroxymethyltransferase: glyA (U0034_05535), U0034_18660, U0034_26820.
* L-Serine => Pyruvate. L-Serine <=> Pyruvate + Ammonia (R00220, EC 4.3.1.17, 4.3.1.19). Catalysed by L-serine dehydratase: U0034_09575, U0034_28865; threonine dehydratase: U0034_01250, U0034_03695, ilvA, eutB.
* 2-Oxoglutarate <=> L-Glutamate. L-Alanine + 2-Oxoglutarate <=> Pyruvate + L-Glutamate (R00258, EC 2.6.1.2). Catalysed by alanine-synthesizing transaminase: U0034_19190.
* (S)-1-Pyrroline-5-carboxylate => L-Proline. L-Proline + NAD+ <=> (S)-1-Pyrroline-5-carboxylate + NADH + H+ (R01248, EC 1.5.1.2). Catalysed by pyrroline-5-carboxylate reductase: proC.
* O-Acetyl-L-serine => S-Sulfo-L-cysteine. O-Acetyl-L-serine + Thiosulfate <=> S-Sulfo-L-cysteine + Acetate (R03132, EC 2.5.1.144). Catalysed by S-sulfo-L-cysteine synthase (O-acetyl-L-serine-dependent): cysM (U0034_16225).
* L-Histidinol => L-Histidine. L-Histidinol + 2 NAD+ + H2O <=> L-Histidine + 2 NADH + 2 H+ (R01158, EC 1.1.1.23). Catalysed by histidinol dehydrogenase: hisD.
* L-Leucine <=> 4-Methyl-2-oxopentanoate. L-Leucine + 2-Oxoglutarate <=> 4-Methyl-2-oxopentanoate + L-Glutamate (R01090, EC 2.6.1.42). Catalysed by branched-chain amino acid aminotransferase: U0034_08635, U0034_13155.

Modules complete in this genome:
* Valine/isoleucine biosynthesis, pyruvate => valine / 2-oxobutanoate => isoleucine (M00019)
* Serine biosynthesis, glycerate-3P => serine (M00020)
* Shikimate pathway, phosphoenolpyruvate + erythrose-4P => chorismate (M00022)
* Tryptophan biosynthesis, chorismate => tryptophan (M00023)
* Phenylalanine biosynthesis, chorismate => phenylpyruvate => phenylalanine (M00024)
* Tyrosine biosynthesis, chorismate => HPP => tyrosine (M00025)
* Histidine biosynthesis, PRPP => histidine (M00026)
* Ornithine biosynthesis, glutamate => ornithine (M00028)
* Citrate cycle, first carbon oxidation, oxaloacetate => 2-oxoglutarate (M00010)
* Glycolysis, core module involving three-carbon compounds (M00002)
* PRPP biosynthesis, ribose-5P => PRPP (M00005)
* Pentose phosphate pathway, non-oxidative phase, fructose-6P => ribose-5P (M00007)
* Proline biosynthesis, glutamate => proline (M00015)
* Lysine biosynthesis, succinyl-DAP pathway, aspartate => lysine (M00016)
* Threonine biosynthesis, aspartate => homoserine => threonine (M00018)
* Isoleucine biosynthesis, threonine => 2-oxobutanoate => isoleucine (M00570)
* Leucine biosynthesis, 2-oxoisovalerate => 2-oxoisocaproate (M00432)
* Arginine biosynthesis, ornithine => arginine (M00844)
